Metabolic pathways - Francisella tularensis subsp. tularensis NE061598 (part 4 of 4)
KEGG pathway ftr01100
Organism: Francisella tularensis subsp. tularensis NE061598 (Prokaryotes > Bacteria > other Gammaproteobacteria > Francisella)
Derived from the reference map by orthology, which does not show that the pathway is active here.

## Further reactions
Dihydrofolate <=> Folate. Dihydrofolate + NAD+ <=> Folate + NADH + H+ (R02235, EC 1.5.1.3). Catalysed by dihydrofolate reductase: NE061598_01750.
Folate <=> Tetrahydrofolate. Tetrahydrofolate + 2 NAD+ <=> Folate + 2 NADH + 2 H+ (R00937, EC 1.5.1.3). Catalysed by dihydrofolate reductase: NE061598_01750.
Folinic acid <=> 5,10-Methenyltetrahydrofolate. ATP + Folinic acid + H+ <=> ADP + Orthophosphate + 5,10-Methenyltetrahydrofolate (R02301, EC 6.3.3.2). Catalysed by 5-formyltetrahydrofolate cyclo-ligase: NE061598_07065.
Tetrahydrofolate <=> 10-Formyltetrahydrofolate. L-Methionyl-tRNA + 10-Formyltetrahydrofolate <=> Tetrahydrofolate + N-Formylmethionyl-tRNA (R03940, EC 2.1.2.9). Catalysed by methionyl-tRNA formyltransferase: NE061598_05300.
Tetrahydrofolate <=> 5,10-Methenyltetrahydrofolate. 5'-Phosphoribosylglycinamide + 5,10-Methenyltetrahydrofolate + H2O <=> 5'-Phosphoribosyl-N-formylglycinamide + Tetrahydrofolate (R04326, EC 2.1.2.2). Catalysed by phosphoribosylglycinamide formyltransferase 1: NE061598_05140.
Folate <=> Tetrahydrofolate. Tetrahydrofolate + 2 NADP+ <=> Folate + 2 NADPH + 2 H+ (R00940, EC 1.5.1.3). Catalysed by dihydrofolate reductase: NE061598_01750.
Dihydrofolate <=> Folate. Dihydrofolate + NADP+ <=> Folate + NADPH + H+ (R02236, EC 1.5.1.3). Catalysed by dihydrofolate reductase: NE061598_01750.
Thiosulfate <=> Sulfite. Thiosulfate + Cyanide ion <=> Sulfite + Thiocyanate (R01931, EC 2.8.1.1). Catalysed by thiosulfate/3-mercaptopyruvate sulfurtransferase: NE061598_10175.
P1,P4-Bis(5'-adenosyl)tetraphosphate <=> ADP. P1,P4-Bis(5'-adenosyl)tetraphosphate + H2O <=> 2 ADP (R00125, EC 3.6.1.41). Catalysed by bis(5'-nucleosyl)-tetraphosphatase (symmetrical): apaH (NE061598_02625).
Adenosine <=> Adenine. Adenosine + Orthophosphate <=> Adenine + alpha-D-Ribose 1-phosphate (R01561, EC 2.4.2.1). Catalysed by purine-nucleoside phosphorylase: NE061598_04400; purine-nucleoside/S-methyl-5'-thioadenosine phosphorylase / adenosine deaminase: NE061598_03480.
AMP <=> Adenine. AMP + Diphosphate <=> Adenine + 5-Phospho-alpha-D-ribose 1-diphosphate (R00190, EC 2.4.2.7). Catalysed by adenine phosphoribosyltransferase: NE061598_00425.
dATP <=> dADP. dATP + Pyruvate <=> dADP + Phosphoenolpyruvate (R01138, EC 2.7.1.40). Catalysed by pyruvate kinase: NE061598_07580.
dADP <=> dAMP. ATP + dAMP <=> ADP + dADP (R01547, EC 2.7.4.3). Catalysed by adenylate kinase: NE061598_06705.
Deoxyadenosine <=> Deoxyinosine. Deoxyadenosine + H2O <=> Deoxyinosine + Ammonia (R02556, EC 3.5.4.4). Catalysed by adenosine deaminase: NE061598_08190.
Deoxyadenosine <=> Adenine. Deoxyadenosine + Orthophosphate <=> Adenine + 2-Deoxy-D-ribose 1-phosphate (R02557, EC 2.4.2.1). Catalysed by purine-nucleoside phosphorylase: NE061598_04400.
1-(5'-Phosphoribosyl)-5-amino-4-imidazolecarboxamide <=> 5-Amino-4-imidazolecarboxyamide. 1-(5'-Phosphoribosyl)-5-amino-4-imidazolecarboxamide + Diphosphate <=> 5-Amino-4-imidazolecarboxyamide + 5-Phospho-alpha-D-ribose 1-diphosphate (R04378, EC 2.4.2.7). Catalysed by adenine phosphoribosyltransferase: NE061598_00425.
Hypoxanthine <=> Adenine. Adenine + H2O <=> Hypoxanthine + Ammonia (R01244, EC 3.5.4.2). Catalysed by adenine deaminase: NE061598_05380.
Hypoxanthine <=> Deoxyinosine. Deoxyinosine + Orthophosphate <=> Hypoxanthine + 2-Deoxy-D-ribose 1-phosphate (R02748, EC 2.4.2.1). Catalysed by purine-nucleoside phosphorylase: NE061598_04400.
IMP <=> Hypoxanthine. IMP + Diphosphate <=> Hypoxanthine + 5-Phospho-alpha-D-ribose 1-diphosphate (R01132, EC 2.4.2.8). Catalysed by hypoxanthine phosphoribosyltransferase: NE061598_01170.
Dimethylallyl diphosphate <=> tRNA containing 6-isopentenyladenosine. Dimethylallyl diphosphate + tRNA adenine <=> Diphosphate + tRNA containing 6-isopentenyladenosine (R01122, EC 2.5.1.75). Catalysed by tRNA dimethylallyltransferase: NE061598_03590.
D-Fructose <=> D-Fructose 6-phosphate. ATP + D-Fructose <=> ADP + D-Fructose 6-phosphate (R00760, EC 2.7.1.4). Catalysed by fructokinase: NE061598_09820.
D-Fructose 1-phosphate <=> Glycerone phosphate. D-Fructose 1-phosphate <=> Glycerone phosphate + D-Glyceraldehyde (R02568, EC 4.1.2.13). Catalysed by fructose-bisphosphate aldolase, class II: NE061598_07575.
beta-D-Glucose <=> beta-D-Glucose 6-phosphate. ATP + beta-D-Glucose <=> ADP + beta-D-Glucose 6-phosphate (R01600, EC 2.7.1.2). Catalysed by glucokinase: NE061598_09635; glucokinase: NE061598_05340.
Cytidine <=> Uridine. Cytidine + H2O <=> Uridine + Ammonia (R01878, EC 3.5.4.5). Catalysed by cytidine deaminase: NE061598_09800.
CMP <=> Cytidine. ATP + Cytidine <=> ADP + CMP (R00513, EC 2.7.1.48). Catalysed by uridine kinase: NE061598_04005.
CMP <=> Cytidine. UTP + Cytidine <=> UDP + CMP (R00516). Catalysed by uridine kinase: NE061598_04005.
CMP <=> Cytidine. GTP + Cytidine <=> GDP + CMP (R00517, EC 2.7.1.48). Catalysed by uridine kinase: NE061598_04005.
CMP <=> Cytidine. dATP + Cytidine <=> dADP + CMP (R01548). Catalysed by uridine kinase: NE061598_04005.
CMP <=> Cytidine. dGTP + Cytidine <=> dGDP + CMP (R02091). Catalysed by uridine kinase: NE061598_04005.
CMP <=> Cytidine. dCTP + Cytidine <=> dCDP + CMP (R02371). Catalysed by uridine kinase: NE061598_04005.
CMP <=> Cytidine. dUTP + Cytidine <=> dUDP + CMP (R02372). Catalysed by uridine kinase: NE061598_04005.
CDP <=> CMP. ATP + CMP <=> ADP + CDP (R00512, EC 2.7.4.25). Catalysed by CMP/dCMP kinase: NE061598_03170.
dCTP <=> dUTP. dCTP + H2O <=> dUTP + Ammonia (R02325, EC 3.5.4.13). Catalysed by dCTP deaminase: dcd (NE061598_05695).
dUDP <=> dUMP. ATP + dUMP <=> ADP + dUDP (R02098, EC 2.7.4.9). Catalysed by dTMP kinase: NE061598_00660.
L-Serine <=> Dehydroalanine. L-Serine <=> Dehydroalanine + H2O (R00590, EC 4.3.1.17). Catalysed by L-serine dehydratase: NE061598_03295.
L-Serine <=> 5,10-Methylenetetrahydromethanopterin. L-Serine + 5,6,7,8-Tetrahydromethanopterin <=> 5,10-Methylenetetrahydromethanopterin + Glycine + H2O (R09099, EC 2.1.2.1). Catalysed by glycine hydroxymethyltransferase: glyA.
Chitin <=> N-Acetyl-D-glucosamine. Chitin + H2O <=> N-Acetyl-D-glucosamine + Chitin (R01206, EC 3.2.1.14). Catalysed by chitinase: NE061598_04075, NE061598_10295.
Chitin <=> Chitobiose. Chitin + H2O <=> Chitobiose + Chitin (R02334, EC 3.2.1.14). Catalysed by chitinase: NE061598_04075, NE061598_10295.
Chitobiose <=> N-Acetyl-D-glucosamine. Chitobiose + H2O <=> 2 N-Acetyl-D-glucosamine (R00022, EC 3.2.1.52). Catalysed by beta-N-acetylhexosaminidase: NE061598_05315, NE061598_08780.
Uroporphyrinogen I <=> Coproporphyrinogen I. Uroporphyrinogen I <=> Coproporphyrinogen I + 4 CO2 (R04972, EC 4.1.1.37). Catalysed by uroporphyrinogen decarboxylase: NE061598_00265.
Heme <=> Heme O. Heme + H2O + trans,trans-Farnesyl diphosphate <=> Heme O + Diphosphate (R07411, EC 2.5.1.141). Catalysed by heme o synthase: NE061598_01610.
Hydroxyproline <=> L-1-Pyrroline-3-hydroxy-5-carboxylate. Hydroxyproline + NAD+ <=> L-1-Pyrroline-3-hydroxy-5-carboxylate + NADH + H+ (R03291, EC 1.5.1.2). Catalysed by pyrroline-5-carboxylate reductase: NE061598_08750.
Hydroxyproline <=> L-1-Pyrroline-3-hydroxy-5-carboxylate. Hydroxyproline + NADP+ <=> L-1-Pyrroline-3-hydroxy-5-carboxylate + NADPH + H+ (R03293, EC 1.5.1.2). Catalysed by pyrroline-5-carboxylate reductase: NE061598_08750.
alpha-D-Ribose 1-phosphate <=> D-Ribose 5-phosphate (R01057, EC 5.4.2.2, 5.4.2.7). Catalysed by phosphoglucomutase: NE061598_02305; phosphopentomutase: NE061598_00640.
UMP <=> Uracil. UMP + Diphosphate <=> Uracil + 5-Phospho-alpha-D-ribose 1-diphosphate (R00966, EC 2.4.2.9). Catalysed by uracil phosphoribosyltransferase: NE061598_04080.
UMP <=> Uridine. UTP + Uridine <=> UDP + UMP (R00967). Catalysed by uridine kinase: NE061598_04005.
UMP <=> Uridine. GTP + Uridine <=> GDP + UMP (R00968, EC 2.7.1.48). Catalysed by uridine kinase: NE061598_04005.
UMP <=> Uridine. ITP + Uridine <=> IDP + UMP (R00970). Catalysed by uridine kinase: NE061598_04005.
UMP <=> Uridine. dGTP + Uridine <=> dGDP + UMP (R01880). Catalysed by uridine kinase: NE061598_04005.
UMP <=> Uridine. dTTP + Uridine <=> dTDP + UMP (R02097). Catalysed by uridine kinase: NE061598_04005.
UMP <=> Uridine. dCTP + Uridine <=> dCDP + UMP (R02327). Catalysed by uridine kinase: NE061598_04005.
UMP <=> Uridine. dUTP + Uridine <=> dUDP + UMP (R02332). Catalysed by uridine kinase: NE061598_04005.
Thiamin diphosphate <=> Thiamin monophosphate. Thiamin diphosphate + H2O <=> Thiamin monophosphate + Orthophosphate (R00615, EC 3.6.1.-). Catalysed by ribosome biogenesis GTPase / thiamine phosphate phosphatase: NE061598_02690.
Thiamin diphosphate <=> Thiamin triphosphate. Thiamin diphosphate + ADP <=> Thiamin triphosphate + AMP (R11319, EC 2.7.4.3). Catalysed by adenylate kinase: NE061598_06705.
1-Phosphatidyl-D-myo-inositol <=> Inositol 1-phosphate. 1-Phosphatidyl-D-myo-inositol + H2O <=> Inositol 1-phosphate + 1,2-Diacyl-sn-glycerol (R03332, EC 3.1.4.3). Catalysed by phospholipase C: NE061598_01265.
Inositol 1-phosphate <=> myo-Inositol. Inositol 1-phosphate + H2O <=> myo-Inositol + Orthophosphate (R01185, EC 3.1.3.25). Catalysed by myo-inositol-1(or 4)-monophosphatase: NE061598_07670.
Menaquinone <=> Menaquinol. Menaquinone + H+ + NADH <=> Menaquinol + NAD+ (R02964, EC 1.6.5.2). Catalysed by NAD(P)H dehydrogenase (quinone): NE061598_01215.
2-Polyprenyl-6-methoxyphenol <=> 2-Polyprenyl-6-methoxy-1,4-benzoquinone. 2-Polyprenyl-6-methoxyphenol + Oxygen <=> 2-Polyprenyl-6-methoxy-1,4-benzoquinone + H2O (R08773, EC 1.14.13.-). Catalysed by 2-octaprenyl-6-methoxyphenol hydroxylase: NE061598_07055.
2-Polyprenyl-6-methoxy-1,4-benzoquinone <=> 2-Polyprenyl-3-methyl-6-methoxy-1,4-benzoquinone. 2-Polyprenyl-6-methoxy-1,4-benzoquinone + S-Adenosyl-L-methionine <=> 2-Polyprenyl-3-methyl-6-methoxy-1,4-benzoquinone + S-Adenosyl-L-homocysteine (R08774). Catalysed by demethylmenaquinone methyltransferase / 2-methoxy-6-polyprenyl-1,4-benzoquinol methylase: NE061598_09640.
2-Polyprenyl-3-methyl-6-methoxy-1,4-benzoquinone <=> 2-Polyprenyl-3-methyl-5-hydroxy-6-methoxy-1,4-benzoquinone. 2-Polyprenyl-3-methyl-6-methoxy-1,4-benzoquinone + Reduced acceptor + Oxygen <=> 2-Polyprenyl-3-methyl-5-hydroxy-6-methoxy-1,4-benzoquinone + Acceptor + H2O (R08775, EC 1.14.13.-). Catalysed by 3-demethoxyubiquinol 3-hydroxylase: NE061598_03040.
Links Ubiquinol and Ubiquinone. 2 Ubiquinol + Oxygen + 4 H+ <=> 2 Ubiquinone + 2 H2O + 4 H+ (R11325, EC 7.1.1.7). Catalysed by cytochrome bd ubiquinol oxidase subunit I: NE061598_00510, NE061598_01580; cytochrome bd ubiquinol oxidase subunit II: NE061598_00505, NE061598_01575.
Links Ubiquinol and Ubiquinone. 2 Ubiquinol + Oxygen + 8 H+ <=> 2 Ubiquinone + 2 H2O + 8 H+ (R11335, EC 7.1.1.3). Catalysed by cytochrome o ubiquinol oxidase subunit II: NE061598_01590; cytochrome o ubiquinol oxidase subunit I: NE061598_01595.
meso-2,6-Diaminoheptanedioate <=> UDP-N-acetylmuramoyl-L-alanyl-gamma-D-glutamyl-meso-2,6-diaminopimelate. ATP + UDP-N-acetylmuramoyl-L-alanyl-D-glutamate + meso-2,6-Diaminoheptanedioate <=> ADP + Orthophosphate + UDP-N-acetylmuramoyl-L-alanyl-gamma-D-glutamyl-meso-2,6-diaminopimelate (R02788, EC 6.3.2.13). Catalysed by UDP-N-acetylmuramoyl-L-alanyl-D-glutamate--2,6-diaminopimelate ligase: NE061598_02335.
UDP-N-acetylmuramoyl-L-alanyl-gamma-D-glutamyl-meso-2,6-diaminopimelate <=> UDP-N-acetylmuramoyl-L-alanyl-D-glutamyl-6-carboxy-L-lysyl-D-alanyl-D-alanine. ATP + UDP-N-acetylmuramoyl-L-alanyl-gamma-D-glutamyl-meso-2,6-diaminopimelate + D-Alanyl-D-alanine <=> ADP + Orthophosphate + UDP-N-acetylmuramoyl-L-alanyl-D-glutamyl-6-carboxy-L-lysyl-D-alanyl-D-alanine (R04617, EC 6.3.2.10). Catalysed by UDP-N-acetylmuramoyl-tripeptide--D-alanyl-D-alanine ligase: NE061598_02345.
UDP-N-acetylmuramoyl-L-alanyl-D-glutamyl-6-carboxy-L-lysyl-D-alanyl-D-alanine <=> Undecaprenyl-diphospho-N-acetylmuramoyl-L-alanyl-D-glutamyl-meso-2,6-diaminopimeloyl-D-alanyl-D-alanine. UDP-N-acetylmuramoyl-L-alanyl-D-glutamyl-6-carboxy-L-lysyl-D-alanyl-D-alanine + di-trans,poly-cis-Undecaprenyl phosphate <=> UMP + Undecaprenyl-diphospho-N-acetylmuramoyl-L-alanyl-D-glutamyl-meso-2,6-diaminopimeloyl-D-alanyl-D-alanine (R05630, EC 2.7.8.13). Catalysed by phospho-N-acetylmuramoyl-pentapeptide-transferase: NE061598_02520.
Undecaprenyl-diphospho-N-acetylmuramoyl-L-alanyl-D-glutamyl-meso-2,6-diaminopimeloyl-D-alanyl-D-alanine <=> Undecaprenyl-diphospho-N-acetylmuramoyl-(N-acetylglucosamine)-L-alanyl-D-glutamyl-meso-2,6-diaminopimeloyl-D-alanyl-D-alanine. Undecaprenyl-diphospho-N-acetylmuramoyl-L-alanyl-D-glutamyl-meso-2,6-diaminopimeloyl-D-alanyl-D-alanine + UDP-N-acetyl-alpha-D-glucosamine <=> Undecaprenyl-diphospho-N-acetylmuramoyl-(N-acetylglucosamine)-L-alanyl-D-glutamyl-meso-2,6-diaminopimeloyl-D-alanyl-D-alanine + UDP (R05032, EC 2.4.1.227). Catalysed by UDP-N-acetylglucosamine--N-acetylmuramyl-(pentapeptide) pyrophosphoryl-undecaprenol N-acetylglucosamine transferase: NE061598_04645.
Sucrose <=> D-Glucose + D-Fructose. Sucrose + H2O <=> D-Fructose + D-Glucose (R00801, EC 3.2.1.26). Catalysed by beta-fructofuranosidase: NE061598_09255.
Indolepyruvate <=> Indole-3-acetaldehyde. Indolepyruvate <=> Indole-3-acetaldehyde + CO2 (R01974, EC 4.1.1.74). Catalysed by indolepyruvate decarboxylase: NE061598_10155.
3-Hydroxyanthranilate <=> Cinnavalininate. 2 3-Hydroxyanthranilate + 4 Oxygen <=> Cinnavalininate + 2 Superoxide + 2 Hydrogen peroxide + 2 H+ (R02670, EC 1.11.1.21). Catalysed by catalase-peroxidase: NE061598_04110.
Nicotinate D-ribonucleoside <=> Nicotinate. Nicotinate D-ribonucleoside + Orthophosphate <=> Nicotinate + alpha-D-Ribose 1-phosphate + H+ (R02295, EC 2.4.2.1). Catalysed by purine-nucleoside phosphorylase: NE061598_04400.
NAD+ <=> NADP+. ATP + NAD+ <=> ADP + NADP+ (R00104, EC 2.7.1.23). Catalysed by NAD+ kinase: NE061598_07985.
NAD+ <=> NADP+. NADPH + NAD+ <=> NADP+ + NADH (R00112, EC 1.6.1.1). Catalysed by NAD(P) transhydrogenase: NE061598_03905.
dGDP <=> dGTP. dGTP + Pyruvate <=> dGDP + Phosphoenolpyruvate (R01858, EC 2.7.1.40). Catalysed by pyruvate kinase: NE061598_07580.
dGDP <=> dGMP. ATP + dGMP <=> ADP + dGDP (R02090, EC 2.7.4.8). Catalysed by guanylate kinase: NE061598_08215.
dCDP <=> dCMP. ATP + dCMP <=> ADP + dCDP (R01665, EC 2.7.4.25). Catalysed by CMP/dCMP kinase: NE061598_03170.
L-Alanine <=> D-Alanine (R00401, EC 5.1.1.1). Catalysed by alanine racemase: NE061598_03265.
Formate <=> CO2. Formate + NAD+ <=> H+ + CO2 + NADH (R00519, EC 1.17.1.9). Catalysed by formate dehydrogenase: NE061598_09595.
Indole <=> L-Tryptophan. L-Serine + Indole <=> L-Tryptophan + H2O (R00674, EC 4.2.1.20). Catalysed by tryptophan synthase alpha chain: trpA; tryptophan synthase beta chain: NE061598_10330.
Pyridoxamine phosphate <=> Pyridoxamine. ATP + Pyridoxamine <=> ADP + Pyridoxamine phosphate (R02493, EC 2.7.1.35). Catalysed by pyridoxine kinase: NE061598_01625.
Thymidine <=> dTMP. ATP + Thymidine <=> ADP + dTMP (R01567, EC 2.7.1.21). Catalysed by thymidine kinase: NE061598_03550.
7,8-Diaminononanoate <=> 8-Amino-7-(carboxyamino)nonanoate. 7,8-Diaminononanoate + CO2 <=> 8-Amino-7-(carboxyamino)nonanoate (R12933, EC 6.3.3.3). Catalysed by dethiobiotin synthetase: NE061598_05355.
3-Hydroxypimeloyl-CoA <=> 3-Oxopimeloyl-CoA. 3-Hydroxypimeloyl-CoA + NAD+ <=> 3-Oxopimeloyl-CoA + NADH + H+ (R05305, EC 1.1.1.35). Catalysed by 3-hydroxyacyl-CoA dehydrogenase: NE061598_08555.
3-Oxopimeloyl-CoA <=> Glutaryl-CoA. 3-Oxopimeloyl-CoA + CoA <=> Glutaryl-CoA + Acetyl-CoA (R05586, EC 2.3.1.16). Catalysed by acetyl-CoA acyltransferase: NE061598_08560.
Biotin <=> Biotinyl-5'-AMP. ATP + Biotin <=> Diphosphate + Biotinyl-5'-AMP (R01074, EC 6.3.4.15). Catalysed by BirA family transcriptional regulator, biotin operon repressor / biotin---[acetyl-CoA-carboxylase] ligase: NE061598_02660.
Biotinyl-5'-AMP <=> Holo-[carboxylase]. Biotinyl-5'-AMP + Apo-[carboxylase] <=> AMP + Holo-[carboxylase] (R05145, EC 6.3.4.15). Catalysed by BirA family transcriptional regulator, biotin operon repressor / biotin---[acetyl-CoA-carboxylase] ligase: NE061598_02660.
HCO3- <=> CO2. HCO3- + H+ <=> CO2 + H2O (R10092, EC 4.2.1.1). Catalysed by carbonic anhydrase: NE061598_03380.
Maltose <=> D-Glucose. Amylose + n D-Glucose <=> n Maltose (R05196, EC 2.4.1.25). Catalysed by 4-alpha-glucanotransferase: NE061598_02325.
Tetrahydrobiopterin <=> 7,8-Dihydrobiopterin. Tetrahydrobiopterin + NADP+ <=> 7,8-Dihydrobiopterin + NADPH + H+ (R11765, EC 1.5.1.3). Catalysed by dihydrofolate reductase: NE061598_01750.
5-Oxoproline <=> L-Glutamate. ATP + 5-Oxoproline + 2 H2O <=> ADP + Orthophosphate + L-Glutamate (R00251, EC 3.5.2.9). Catalysed by 5-oxoprolinase (ATP-hydrolysing) subunit B: NE061598_01280.
Propanoate <=> Propanoyl phosphate. ATP + Propanoate <=> ADP + Propanoyl phosphate (R01353, EC 2.7.2.1). Catalysed by acetate kinase: NE061598_10200.
myo-Inositol 4-phosphate <=> myo-Inositol. myo-Inositol 4-phosphate + H2O <=> myo-Inositol + Orthophosphate (R01186, EC 3.1.3.25). Catalysed by myo-inositol-1(or 4)-monophosphatase: NE061598_07670.
Agmatine <=> N-Carbamoylputrescine. Agmatine + H2O <=> N-Carbamoylputrescine + Ammonia (R01416, EC 3.5.3.12). Catalysed by agmatine deiminase: NE061598_02420.
N-Carbamoylputrescine <=> Putrescine. N-Carbamoylputrescine + H2O <=> Putrescine + CO2 + Ammonia (R01152, EC 3.5.1.53). Catalysed by N-carbamoylputrescine amidase: NE061598_02425.
L-Glutamate 5-semialdehyde <=> L-Glutamate. L-Glutamate 5-semialdehyde + NAD+ + H2O <=> L-Glutamate + NADH + H+ (R00245, EC 1.2.1.88). Catalysed by RHH-type transcriptional regulator, proline utilization regulon repressor / proline dehydrogenase / delta 1-pyrroline-5-carboxylate dehydrogenase: NE061598_06650.
Raffinose <=> Melibiose. Raffinose + H2O <=> Melibiose + D-Fructose (R02410, EC 3.2.1.26). Catalysed by beta-fructofuranosidase: NE061598_09255.
Stachyose <=> D-Gal alpha 1->6D-Gal alpha 1->6D-Glucose. Stachyose + H2O <=> D-Gal alpha 1->6D-Gal alpha 1->6D-Glucose + D-Fructose (R03635, EC 3.2.1.26). Catalysed by beta-fructofuranosidase: NE061598_09255.
sn-Glycerol 3-phosphate <=> Glycerone phosphate. sn-Glycerol 3-phosphate + NAD+ <=> Glycerone phosphate + NADH + H+ (R00842, EC 1.1.1.94). Catalysed by glycerol-3-phosphate dehydrogenase (NAD(P)+): NE061598_05005.
sn-Glycerol 3-phosphate <=> Glycerone phosphate. sn-Glycerol 3-phosphate + NADP+ <=> Glycerone phosphate + NADPH + H+ (R00844, EC 1.1.1.94). Catalysed by glycerol-3-phosphate dehydrogenase (NAD(P)+): NE061598_05005.
sn-Glycerol 3-phosphate <=> Glycerol. ATP + Glycerol <=> ADP + sn-Glycerol 3-phosphate (R00847, EC 2.7.1.30). Catalysed by glycerol kinase: NE061598_00740.
sn-Glycerol 3-phosphate <=> Glycerone phosphate. sn-Glycerol 3-phosphate + FAD <=> Glycerone phosphate + FADH2 (R00848, EC 1.1.5.3). Catalysed by glycerol-3-phosphate dehydrogenase: NE061598_00755.
sn-Glycerol 3-phosphate <=> 1-Acyl-sn-glycerol 3-phosphate. Acyl phosphate + sn-Glycerol 3-phosphate <=> 1-Acyl-sn-glycerol 3-phosphate + Orthophosphate (R12241, EC 2.3.1.275). Catalysed by acyl phosphate:glycerol-3-phosphate acyltransferase: NE061598_06480.
N-Acetyl-D-glucosamine 6-phosphate <=> D-Glucosamine 6-phosphate. N-Acetyl-D-glucosamine 6-phosphate + H2O <=> D-Glucosamine 6-phosphate + Acetate (R02059, EC 3.5.1.25). Catalysed by N-acetylglucosamine-6-phosphate deacetylase: NE061598_06755.
N-Acetyl-D-glucosamine 6-phosphate <=> N-Acetylmuramic acid 6-phosphate. (R)-Lactate + N-Acetyl-D-glucosamine 6-phosphate <=> N-Acetylmuramic acid 6-phosphate + H2O (R08555, EC 4.2.1.126). Catalysed by N-acetylmuramic acid 6-phosphate etherase: murQ (NE061598_08360).
CDP-diacylglycerol <=> Phosphatidylglycerophosphate. CDP-diacylglycerol + sn-Glycerol 3-phosphate <=> CMP + Phosphatidylglycerophosphate (R01801, EC 2.7.8.5). Catalysed by CDP-diacylglycerol---glycerol-3-phosphate 3-phosphatidyltransferase: NE061598_01790.
Cardiolipin <=> Phosphatidylglycerol. 2 Phosphatidylglycerol <=> Cardiolipin + Glycerol (R07390, EC 2.7.8.-). Catalysed by cardiolipin synthase A/B: NE061598_05720.
D-Glucose 6-phosphate <=> D-Glucose. ATP + D-Glucose <=> ADP + D-Glucose 6-phosphate (R00299, EC 2.7.1.2). Catalysed by glucokinase: NE061598_09635; glucokinase: NE061598_05340.
D-Glucose 6-phosphate <=> D-Fructose 6-phosphate (R00771, EC 5.3.1.9). Catalysed by glucose-6-phosphate isomerase: NE061598_09740.
Glutathione <=> Cys-Gly. Glutathione + H2O <=> Cys-Gly + L-Glutamate (R00494, EC 3.4.19.13). Catalysed by gamma-glutamyltranspeptidase / glutathione hydrolase: NE061598_06840.
Cys-Gly <=> Glycine + L-Cysteine. Cys-Gly + H2O <=> L-Cysteine + Glycine (R00899, EC 3.4.11.1, 3.4.11.2). Catalysed by leucyl aminopeptidase: NE061598_06305, NE061598_09755; aminopeptidase N: NE061598_10450.
Glutathione <=> (5-L-Glutamyl)-L-amino acid. Glutathione + L-Amino acid <=> Cys-Gly + (5-L-Glutamyl)-L-amino acid (R01262, EC 2.3.2.2). Catalysed by gamma-glutamyltranspeptidase / glutathione hydrolase: NE061598_06840.
R-S-Glutathione <=> R-S-Cysteinylglycine. R-S-Glutathione + H2O <=> R-S-Cysteinylglycine + L-Glutamate (R03916, EC 2.3.2.2). Catalysed by gamma-glutamyltranspeptidase / glutathione hydrolase: NE061598_06840.
R-S-Cysteinylglycine <=> S-Substituted L-cysteine. R-S-Cysteinylglycine + H2O <=> S-Substituted L-cysteine + Glycine (R04951, EC 3.4.11.1, 3.4.11.2). Catalysed by leucyl aminopeptidase: NE061598_06305, NE061598_09755; aminopeptidase N: NE061598_10450.
Glutathione disulfide <=> Glutathione. 2 Glutathione + NADP+ <=> Glutathione disulfide + NADPH + H+ (R00115, EC 1.8.1.7). Catalysed by glutathione reductase (NADPH): NE061598_05475.
Glutathione disulfide <=> Glutathione. Hydrogen peroxide + 2 Glutathione <=> Glutathione disulfide + 2 H2O (R00274, EC 1.11.1.9). Catalysed by glutathione peroxidase: NE061598_04185.
L-Asparagine <=> L-Aspartate. L-Asparagine + H2O <=> L-Aspartate + Ammonia (R00485, EC 3.5.1.1). Catalysed by L-asparaginase: NE061598_02590, NE061598_02770, NE061598_03375; L-asparaginase / beta-aspartyl-peptidase: NE061598_04605.
L-Asparagine <=> L-Aspartate. ATP + L-Aspartate + L-Glutamine + H2O <=> AMP + Diphosphate + L-Asparagine + L-Glutamate (R00578, EC 6.3.5.4). Catalysed by asparagine synthase (glutamine-hydrolysing): NE061598_08135.
ITP <=> IMP. ITP + H2O <=> IMP + Diphosphate (R00720, EC 3.6.1.66). Catalysed by XTP/dITP diphosphohydrolase: NE061598_08755.
ITP <=> IDP. ATP + IDP <=> ADP + ITP (R00722, EC 2.7.4.6). Catalysed by nucleoside-diphosphate kinase: NE061598_02000.
Histamine <=> L-Histidine. L-Histidine <=> Histamine + CO2 (R01167, EC 4.1.1.22). Catalysed by histidine decarboxylase: NE061598_03805.
2-Oxosuccinamate <=> Oxaloacetate. 2-Oxosuccinamate + H2O <=> Oxaloacetate + Ammonia (R00348, EC 3.5.1.3). Catalysed by omega-amidase: NE061598_07895.
Acyl-[acyl-carrier protein] <=> trans-2,3-Dehydroacyl-[acyl-carrier protein]. Acyl-[acyl-carrier protein] + NADP+ <=> trans-2,3-Dehydroacyl-[acyl-carrier protein] + NADPH + H+ (R01404, EC 1.3.1.10). Catalysed by enoyl-[acyl-carrier protein] reductase I: NE061598_04500.
(R)-S-Lactoylglutathione <=> (R)-Lactate. (R)-S-Lactoylglutathione + H2O <=> Glutathione + (R)-Lactate (R01736, EC 3.1.2.6). Catalysed by hydroxyacylglutathione hydrolase: NE061598_07800.
Nicotinamide-beta-riboside <=> Nicotinamide. Nicotinamide-beta-riboside + Orthophosphate <=> Nicotinamide + alpha-D-Ribose 1-phosphate (R02294, EC 2.4.2.1). Catalysed by purine-nucleoside phosphorylase: NE061598_04400.
Nicotinamide D-ribonucleotide <=> NAD+. ATP + Nicotinamide D-ribonucleotide <=> Diphosphate + NAD+ (R00137, EC 2.7.7.1). Catalysed by bifunctional NMN adenylyltransferase/nudix hydrolase: NE061598_02160.
Nicotinamide D-ribonucleotide <=> Nicotinamide. Nicotinamide D-ribonucleotide + Diphosphate <=> Nicotinamide + 5-Phospho-alpha-D-ribose 1-diphosphate (R01271, EC 2.4.2.12). Catalysed by nicotinamide phosphoribosyltransferase: NE061598_08585.
Deoxycytidine <=> Deoxyuridine. Deoxycytidine + H2O <=> Deoxyuridine + Ammonia (R02485, EC 3.5.4.5). Catalysed by cytidine deaminase: NE061598_09800.
Deoxyuridine <=> dUMP. ATP + Deoxyuridine <=> ADP + dUMP (R02099, EC 2.7.1.21). Catalysed by thymidine kinase: NE061598_03550.
Deoxyuridine <=> Uracil. Deoxyuridine + Orthophosphate <=> Uracil + 2-Deoxy-D-ribose 1-phosphate (R02484, EC 2.4.2.3, 2.4.2.1). Catalysed by uridine phosphorylase: NE061598_09795; purine-nucleoside phosphorylase: NE061598_04400.
(R)-S-Lactoylglutathione <=> Methylglyoxal. (R)-S-Lactoylglutathione <=> Glutathione + Methylglyoxal (R02530, EC 4.4.1.5). Catalysed by lactoylglutathione lyase: NE061598_07025.
beta-D-Fructose 6-phosphate <=> alpha-D-Glucose 6-phosphate. alpha-D-Glucose 6-phosphate <=> beta-D-Fructose 6-phosphate (R02740, EC 5.3.1.9). Catalysed by glucose-6-phosphate isomerase: NE061598_09740.
2-Deoxy-D-ribose 1-phosphate <=> 2-Deoxy-D-ribose 5-phosphate (R02749, EC 5.4.2.7). Catalysed by phosphopentomutase: NE061598_00640.
2-Deoxy-D-ribose 5-phosphate <=> D-Glyceraldehyde 3-phosphate. 2-Deoxy-D-ribose 5-phosphate <=> D-Glyceraldehyde 3-phosphate + Acetaldehyde (R01066, EC 4.1.2.4). Catalysed by deoxyribose-phosphate aldolase: NE061598_00645.
3-Oxoacyl-[acyl-carrier protein] <=> (3R)-3-Hydroxyacyl-[acyl-carrier protein]. (3R)-3-Hydroxyacyl-[acyl-carrier protein] + NADP+ <=> 3-Oxoacyl-[acyl-carrier protein] + NADPH + H+ (R02767, EC 1.1.1.100). Catalysed by 3-oxoacyl-[acyl-carrier protein] reductase: NE061598_05490, NE061598_06615, NE061598_07625.
(3R)-3-Hydroxyacyl-[acyl-carrier protein] <=> trans-2,3-Dehydroacyl-[acyl-carrier protein]. (3R)-3-Hydroxyacyl-[acyl-carrier protein] <=> trans-2,3-Dehydroacyl-[acyl-carrier protein] + H2O (R10208, EC 4.2.1.59). Catalysed by 3-hydroxyacyl-[acyl-carrier-protein] dehydratase: NE061598_08805.
UDP-N-acetylmuramoyl-L-alanine <=> UDP-N-acetylmuramoyl-L-alanyl-D-glutamate. ATP + UDP-N-acetylmuramoyl-L-alanine + D-Glutamate <=> ADP + Orthophosphate + UDP-N-acetylmuramoyl-L-alanyl-D-glutamate (R02783, EC 6.3.2.9). Catalysed by UDP-N-acetylmuramoylalanine--D-glutamate ligase: NE061598_02525.
UDP-N-acetylmuramoyl-L-alanyl-gamma-D-glutamyl-L-lysine <=> UDPMurNAc(oyl-L-Ala-D-gamma-Glu-L-Lys-D-Ala-D-Ala). ATP + UDP-N-acetylmuramoyl-L-alanyl-gamma-D-glutamyl-L-lysine + D-Alanyl-D-alanine <=> ADP + Orthophosphate + UDPMurNAc(oyl-L-Ala-D-gamma-Glu-L-Lys-D-Ala-D-Ala) (R04573, EC 6.3.2.10). Catalysed by UDP-N-acetylmuramoyl-tripeptide--D-alanyl-D-alanine ligase: NE061598_02345.
UDPMurNAc(oyl-L-Ala-D-gamma-Glu-L-Lys-D-Ala-D-Ala) <=> MurAc(oyl-L-Ala-D-gamma-Glu-L-Lys-D-Ala-D-Ala)-diphospho-undecaprenol. UDPMurNAc(oyl-L-Ala-D-gamma-Glu-L-Lys-D-Ala-D-Ala) + di-trans,poly-cis-Undecaprenyl phosphate <=> UMP + MurAc(oyl-L-Ala-D-gamma-Glu-L-Lys-D-Ala-D-Ala)-diphospho-undecaprenol (R05629, EC 2.7.8.13). Catalysed by phospho-N-acetylmuramoyl-pentapeptide-transferase: NE061598_02520.
MurAc(oyl-L-Ala-D-gamma-Glu-L-Lys-D-Ala-D-Ala)-diphospho-undecaprenol <=> Undecaprenyl-diphospho-N-acetylmuramoyl-(N-acetylglucosamine)-L-alanyl-gamma-D-glutamyl-L-lysyl-D-alanyl-D-alanine. MurAc(oyl-L-Ala-D-gamma-Glu-L-Lys-D-Ala-D-Ala)-diphospho-undecaprenol + UDP-N-acetyl-alpha-D-glucosamine <=> Undecaprenyl-diphospho-N-acetylmuramoyl-(N-acetylglucosamine)-L-alanyl-gamma-D-glutamyl-L-lysyl-D-alanyl-D-alanine + UDP (R05662, EC 2.4.1.227). Catalysed by UDP-N-acetylglucosamine--N-acetylmuramyl-(pentapeptide) pyrophosphoryl-undecaprenol N-acetylglucosamine transferase: NE061598_04645.
XTP <=> Xanthosine 5'-phosphate. XTP + H2O <=> Xanthosine 5'-phosphate + Diphosphate (R02720, EC 3.6.1.66). Catalysed by XTP/dITP diphosphohydrolase: NE061598_08755.
Pantetheine <=> Pantetheine 4'-phosphate. ATP + Pantetheine <=> ADP + Pantetheine 4'-phosphate (R02971, EC 2.7.1.33). Catalysed by type III pantothenate kinase: NE061598_00635, NE061598_07725.
UDP-N-acetylmuramoyl-L-alanine <=> UDP-N-acetylmuramate. ATP + UDP-N-acetylmuramate + L-Alanine <=> ADP + Orthophosphate + UDP-N-acetylmuramoyl-L-alanine (R03193, EC 6.3.2.8). Catalysed by UDP-N-acetylmuramate--alanine ligase: NE061598_01360.
Carbamate <=> Carbamoyl phosphate. ATP + Carbamate <=> ADP + Carbamoyl phosphate (R01395, EC 6.3.5.5). Catalysed by carbamoyl-phosphate synthase large subunit: carB; carbamoyl-phosphate synthase small subunit: NE061598_09365.
L-Selenocysteine <=> L-Alanine + Hydrogen selenide. L-Selenocysteine + Reduced acceptor <=> Hydrogen selenide + L-Alanine + Acceptor (R03599, EC 4.4.1.16). Catalysed by cysteine desulfurase / selenocysteine lyase: NE061598_03300.
Glutaminyl-tRNA <=> L-Glutamine. ATP + L-Glutamine + tRNA(Gln) <=> AMP + Diphosphate + Glutaminyl-tRNA (R03652, EC 6.1.1.18). Catalysed by glutaminyl-tRNA synthetase: NE061598_02510.
Phylloquinone <=> Phylloquinol. Phylloquinone + NADH + H+ <=> Phylloquinol + NAD+ (R03816, EC 1.6.5.2). Catalysed by NAD(P)H dehydrogenase (quinone): NE061598_01215.
Glutaminyl-tRNA <=> L-Glutamyl-tRNA(Gln). Glutaminyl-tRNA + L-Glutamate + Orthophosphate + ADP <=> L-Glutamyl-tRNA(Gln) + L-Glutamine + ATP + H2O (R03905, EC 6.3.5.7). Catalysed by aspartyl-tRNA(Asn)/glutamyl-tRNA(Gln) amidotransferase subunit B: gatB (NE061598_00125).
O-1-Alk-1-enyl-2-acyl-sn-glycero-3-phosphoethanolamine <=> 1-Alkenyl-2-acylglycerol. O-1-Alk-1-enyl-2-acyl-sn-glycero-3-phosphoethanolamine + H2O <=> 1-Alkenyl-2-acylglycerol + Ethanolamine phosphate (R07381, EC 3.1.4.3). Catalysed by phospholipase C: NE061598_01265.
L-Selenomethionine <=> Selenomethionyl-tRNA(Met). ATP + L-Selenomethionine + tRNA(Met) <=> AMP + Diphosphate + Selenomethionyl-tRNA(Met) (R04773, EC 6.1.1.10). Catalysed by methionyl-tRNA synthetase: metG (NE061598_09605).
(S)-2-Aminobutanoate <=> 2-Oxobutanoate. (S)-2-Aminobutanoate + 2-Oxoglutarate <=> 2-Oxobutanoate + L-Glutamate (R10991, EC 2.6.1.42). Catalysed by branched-chain amino acid aminotransferase: NE061598_01430.
(S)-2-Aminobutanoate <=> gamma-L-Glutamyl-L-2-aminobutyrate. ATP + L-Glutamate + (S)-2-Aminobutanoate <=> ADP + Orthophosphate + gamma-L-Glutamyl-L-2-aminobutyrate (R10993, EC 6.3.2.2). Catalysed by glutamate---cysteine ligase: NE061598_02030.
gamma-L-Glutamyl-L-2-aminobutyrate <=> Ophthalmate. ATP + gamma-L-Glutamyl-L-2-aminobutyrate + Glycine <=> ADP + Orthophosphate + Ophthalmate (R10994, EC 6.3.2.3). Catalysed by glutathione synthase: NE061598_05305.
H. pylori KDO2-lipid IVA <=> Stearoyl-KDO2-lipid IVA. Octadecanoyl-[acyl-carrier protein] + H. pylori KDO2-lipid IVA <=> Stearoyl-KDO2-lipid IVA + Acyl-carrier protein (R12193, EC 2.3.1.-). Catalysed by Kdo2-lipid IVA lauroyltransferase/acyltransferase: NE061598_01325.
Acyl-[acyl-carrier protein] <=> Acyl phosphate. Acyl-[acyl-carrier protein] + Orthophosphate <=> Acyl phosphate + Acyl-carrier protein (R12240, EC 2.3.1.274). Catalysed by phosphate acyltransferase: NE061598_07610.
Acyl-[acyl-carrier protein] + Malonyl-[acyl-carrier protein] <=> 3-Oxoacyl-[acyl-carrier protein] + CO2 + Acyl-carrier protein (R02768, EC 2.3.1.179). Catalysed by 3-oxoacyl-[acyl-carrier-protein] synthase II: NE061598_07635.

## Other genes on the map
NE061598_00845: fatty acid desaturase [K00507; EC 1.14.19.1]
NE061598_08710: Delta 9 acyl-lipid fatty acid desaturase [K00507; EC 1.14.19.1]
NE061598_00345: F0F1 ATP synthase subunit alpha [K02111; EC 7.1.2.2, 7.2.2.1]
NE061598_00355: F0F1 ATP synthase subunit beta [K02112; EC 7.1.2.2, 7.2.2.1]
NE061598_00340: F0F1 ATP synthase subunit delta [K02113]
atpC (NE061598_00360): F0F1 ATP synthase subunit epsilon [K02114]
NE061598_00350: F0F1 ATP synthase subunit gamma [K02115]
NE061598_01600: Cytochrome O ubiquinol oxidase, subunit III [K02299]
NE061598_01605: cytochrome o ubiquinol oxidase subunit IV [K02300]
NE061598_03980: penicillin binding protein (peptidoglycan synthetase) [K03587; EC 3.4.16.4]
NE061598_05935: NADH dehydrogenase [K03885; EC 1.6.5.9]
NE061598_05895: D-alanyl-D-alanine carboxypeptidase family protein [K07258; EC 3.4.16.4]
NE061598_05960: D-alanyl-D-alanine carboxypeptidase (Penicillin binding protein) family protein [K07259; EC 3.4.16.4, 3.4.21.-]
NE061598_03110: D-alanyl-D-alanine carboxypeptidase [K07260; EC 3.4.17.14]
NE061598_00165: hypothetical protein [K28702; EC 6.3.2.-]
NE061598_00155: diaminopimelate decarboxylase [K28703; EC 4.1.1.-]
NE061598_01705: L-lactate dehydrogenase [K29125; EC 1.1.5.15]

## Modules complete in this genome
Serine biosynthesis, glycerate-3P => serine (M00020)
Shikimate pathway, phosphoenolpyruvate + erythrose-4P => chorismate (M00022)
Tryptophan biosynthesis, chorismate => tryptophan (M00023)
De novo purine biosynthesis, PRPP + glutamine => IMP (M00048)
Adenine ribonucleotide biosynthesis, IMP => ADP,ATP (M00049)
Guanine ribonucleotide biosynthesis, IMP => GDP,GTP (M00050)
Pyrimidine ribonucleotide biosynthesis, UMP => UDP/UTP,CDP/CTP (M00052)
Deoxyribonucleotide biosynthesis, ADP/GDP/CDP/UDP => dATP/dGTP/dCTP/dUTP (M00053)
beta-Oxidation, acyl-CoA synthesis (M00086)
CMP-KDO biosynthesis, ribulose-5P => CMP-KDO (M00063)
NADH:quinone oxidoreductase, prokaryotes (M00144)
Succinate dehydrogenase, prokaryotes (M00149)
Citrate cycle, first carbon oxidation, oxaloacetate => 2-oxoglutarate (M00010)
Citrate cycle, second carbon oxidation, 2-oxoglutarate => oxaloacetate (M00011)
Glycolysis, core module involving three-carbon compounds (M00002)
Gluconeogenesis, oxaloacetate => fructose-6P (M00003)
PRPP biosynthesis, ribose-5P => PRPP (M00005)
Glutathione biosynthesis, glutamate => glutathione (M00118)
Pentose phosphate pathway, non-oxidative phase, fructose-6P => ribose-5P (M00007)
Citrate cycle (TCA cycle, Krebs cycle) (M00009)
Coenzyme A biosynthesis, pantothenate => CoA (M00120)
Biotin biosynthesis, pimeloyl-ACP/CoA => biotin (M00123)
UDP-Glc biosynthesis, Glc => UDP-Glc (M00549)
Glycine cleavage system (M00621)
Cytochrome o ubiquinol oxidase (M00417)
UDP-Gal biosynthesis, Gal => UDP-Gal (M00554)
Pimeloyl-ACP biosynthesis, BioC-BioH pathway, malonyl-ACP => pimeloyl-ACP (M00572)
F-type ATPase, prokaryotes and chloroplasts (M00157)
Phosphate acetyltransferase-acetate kinase pathway, acetyl-CoA => acetate (M00579)
Fatty acid biosynthesis, initiation (M00082)
Fatty acid biosynthesis, elongation (M00083)
Pyruvate oxidation, pyruvate => acetyl-CoA (M00307)
Phosphatidylethanolamine (PE) biosynthesis, PA => PS => PE (M00093)
Glycogen degradation, glycogen => glucose-6P (M00855)
Glycogen biosynthesis, glucose-1P => glycogen/starch (M00854)
Lipoic acid biosynthesis, plants and bacteria, octanoyl-ACP => dihydrolipoyl-E2/H (M00881)
Pyrimidine deoxyribonucleotide biosynthesis, UDP => dTTP (M00938)
Proline degradation, proline => glutamate (M00970)
UDP-GlcNAc biosynthesis, prokaryotes, Fru-6P => UDP-GlcNAc (M00909)
Pyridoxal phosphate biosynthesis, R5P + glyceraldehyde-3P + glutamine => pyridoxal-P (M00916)
UDP-MurNAc biosynthesis, Fru-6P => UDP-MurNAc (M00995)
UDP-GalNAcA biosynthesis, UDP-GlcNAc => UDP-GalNAcA (M01036)
Rhizoferrin biosynthesis, ornithine + citrate => rhizoferrin (M01057)
GDP-Man biosynthesis, Fru-6P => GDP-Man (M01000)

## Related pathways
Glycolysis / Gluconeogenesis; Citrate cycle (TCA cycle); Pentose phosphate pathway; Pentose and glucuronate interconversions; Fructose and mannose metabolism; Galactose metabolism; Fatty acid biosynthesis; Fatty acid degradation; Ubiquinone and other terpenoid-quinone biosynthesis; Oxidative phosphorylation; Arginine biosynthesis; Purine metabolism; Pyrimidine metabolism; Alanine, aspartate and glutamate metabolism; Glycine, serine and threonine metabolism; Monobactam biosynthesis; Cysteine and methionine metabolism; Valine, leucine and isoleucine degradation; Valine, leucine and isoleucine biosynthesis; Lysine biosynthesis; Lysine degradation; Arginine and proline metabolism; Tyrosine metabolism; Phenylalanine metabolism; Benzoate degradation; Tryptophan metabolism; Phenylalanine, tyrosine and tryptophan biosynthesis; beta-Alanine metabolism; Taurine and hypotaurine metabolism; Selenocompound metabolism; Cyanoamino acid metabolism; D-Amino acid metabolism; Glutathione metabolism; Starch and sucrose metabolism; Amino sugar and nucleotide sugar metabolism; Streptomycin biosynthesis; Polyketide sugar unit biosynthesis; Acarbose and validamycin biosynthesis; Lipopolysaccharide biosynthesis; O-Antigen nucleotide sugar biosynthesis; Peptidoglycan biosynthesis; Glycerolipid metabolism; Inositol phosphate metabolism; Glycerophospholipid metabolism; alpha-Linolenic acid metabolism; Pyruvate metabolism; Glyoxylate and dicarboxylate metabolism; Nitrotoluene degradation; Propanoate metabolism; Butanoate metabolism; C5-Branched dibasic acid metabolism; One carbon pool by folate; Methane metabolism; Carbon fixation by Calvin cycle; Other carbon fixation pathways; Thiamine metabolism; Riboflavin metabolism; Vitamin B6 metabolism; Nicotinate and nicotinamide metabolism; Pantothenate and CoA biosynthesis; Biotin metabolism; Lipoic acid metabolism; Folate biosynthesis; Porphyrin metabolism; Terpenoid backbone biosynthesis; Pinene, camphor and geraniol degradation; Nitrogen metabolism; Sulfur metabolism; Biosynthesis of various plant secondary metabolites; Biosynthesis of unsaturated fatty acids
